Prokaryote_Universal (emmamglass/reconstructor): 5-nitroanthranilate degradation
Organism: an organism or community that the file does not name
4 reactions.
The model file names no subsystems; reactions are grouped by the subsystem or pathway that their identifiers have in BiGG, VMH, KEGG or MetaCyc, so a group may be only a fragment of its pathway.

reaction | equation | compartment | EC | gene rule | PMID
5-Nitroanthranilate Aminohydrolase | H2O + H+ + 2-Amino-5-nitrobenzoate ⇌ NH3 + 2-Hydroxy-5-nitrobenzoate | cytosol | 3.5.99.8 | - | -
rxn44562_c | O2 + 2-Hydroxy-5-nitrobenzoate ⇌ H+ + 4-nitro-6-oxohepta-2,4-dienedioate | cytosol | - | - | -
rxn45721_c | H+ + 4-nitro-6-oxohepta-2,4-dienedioate ⇌ Nitrite + (3Z)-2-oxo-3-(5-oxofuran-2(5H)-ylidene)propanoate | cytosol | - | - | -
2-oxo-3-(5-oxofuran-2-ylidene)propanoate lactonase | H2O + (3Z)-2-oxo-3-(5-oxofuran-2(5H)-ylidene)propanoate ⇌ H+ + Maleylpyruvate | cytosol | 3.1.1.-, 3.1.1.91 | - | -